coreModel_gimme (diCenzo-GC/Tn-Core): Phenylalanine, tyrosine and tryptophan biosynthesis
Organism: an organism or community that the file does not name
18 reactions and 16 genes.
The model file names no subsystems; reactions are grouped by the subsystem or pathway that their identifiers have in BiGG, VMH, KEGG or MetaCyc, so a group may be only a fragment of its pathway.

1. Phosphoenolpyruvate:D-erythrose-4-phosphate, EC 2.5.1.54, 4.1.2.15
   H2O + Phosphoenolpyruvate + D-Erythrose4-phosphate -> H+ + Phosphate + DAHP  (cytosol)
   Genes: smc00155
   Note: PROTEIN_ASSOCIATION:aroF;KEGG_RID:R01826;PROTEIN_CLASS:2.5.1.54

2. 2-Dehydro-3-deoxy-D-arabino-heptonate 7-phosphate phosphate-lyase, EC 4.2.3.4
   DAHP -> H+ + Phosphate + 5-Dehydroquinate  (cytosol)
   Genes: smc00696
   Note: PROTEIN_ASSOCIATION:aroB;KEGG_RID:R03083;PROTEIN_CLASS:4.6.1.3

3. 3-Dehydroquinate hydro-lyase, EC 4.2.1.10
   5-Dehydroquinate -> H2O + 3-Dehydroshikimate  (cytosol)
   Genes: smc01343
   Note: PROTEIN_ASSOCIATION:aroQ;KEGG_RID:R03084;PROTEIN_CLASS:4.2.1.10

4. Shikimate:NADP+ 5-oxidoreductase, EC 1.1.1.25, 1.1.1.282
   NADP + Shikimate <-> H+ + NADPH + 3-Dehydroshikimate  (cytosol)
   Genes: smc02791
   Note: PROTEIN_ASSOCIATION:(aroE1 or aroE2);KEGG_RID:R02413;PROTEIN_CLASS:1.1.1.25

5. ATP:shikimate 3-phosphotransferase, EC 2.7.1.71
   ATP + Shikimate <-> ADP + 3-phosphoshikimate  (cytosol)
   Genes: smc00695
   Note: PROTEIN_ASSOCIATION:aroK;KEGG_RID:R02412;PROTEIN_CLASS:2.7.1.71

6. Phosphoenolpyruvate:3-phosphoshikimate, EC 2.5.1.19
   Phosphoenolpyruvate + 3-phosphoshikimate -> H+ + Phosphate + 5-O--1-Carboxyvinyl-3-phosphoshikimate  (cytosol)
   Genes: smc00333
   Note: PROTEIN_ASSOCIATION:aroA;KEGG_RID:R03460;PROTEIN_CLASS:2.5.1.19

7. 5-O-(1-Carboxyvinyl)-3-phosphoshikimate phosphate-lyase, EC 4.2.3.5
   5-O--1-Carboxyvinyl-3-phosphoshikimate -> H+ + Phosphate + Chorismate  (cytosol)
   Genes: smc00007
   Note: PROTEIN_ASSOCIATION:aroC;KEGG_RID:R01714;PROTEIN_CLASS:4.2.3.5

8. Chorismate pyruvate-lyase (amino-accepting), EC 4.1.3.27
   NH3 + Chorismate -> H+ + H2O + Pyruvate + Anthranilate  (cytosol)
   Genes: smc02725 and smc02725
   Note: PROTEIN_ASSOCIATION:(trpE and trpE);KEGG_RID:R00985;PROTEIN_CLASS:4.1.3.27

9. N-(5-Phospho-D-ribosyl)anthranilate:pyrophosphate, EC 2.4.2.18
   PRPP + Anthranilate -> PPi + N-5-phosphoribosyl-anthranilate  (cytosol)
   Genes: smc00235
   Note: PROTEIN_ASSOCIATION:trpD;KEGG_RID:R01073;PROTEIN_CLASS:2.4.2.18

10. N-(5-Phospho-beta-D-ribosyl)anthranilate ketol-isomerase, EC 5.3.1.24
   N-5-phosphoribosyl-anthranilate <-> 1-(2-carboxyphenylamino)-1-deoxyribulose 5-phosphate  (cytosol)
   Genes: smc02767
   Note: PROTEIN_ASSOCIATION:trpF;KEGG_RID:R03509;PROTEIN_CLASS:5.3.1.24

11. 1-(2-Carboxyphenylamino)-1-deoxy-D-ribulose-5-phosphate, EC 4.1.1.48
   H+ + 1-(2-carboxyphenylamino)-1-deoxyribulose 5-phosphate -> CO2 + H2O + Indoleglycerol phosphate  (cytosol)
   Genes: smc00236
   Note: PROTEIN_ASSOCIATION:trpC;KEGG_RID:R03508;PROTEIN_CLASS:4.1.1.48

12. (1S,2R)-1-C-(indol-3-yl)glycerol 3-phosphate, EC 4.1.2.8, 4.2.1.20
   Indoleglycerol phosphate <-> Glyceraldehyde3-phosphate + indol  (cytosol)
   Genes: smc02765 and smc02766
   Note: PROTEIN_ASSOCIATION:(trpA and trpB);KEGG_RID:R02340;PROTEIN_CLASS:4.2.1.20

13. L-Serine hydro-lyase (adding indoleglycerol-phosphate), EC 4.2.1.122, 4.2.1.20
   L-Serine + indol -> H2O + L-Tryptophan  (cytosol)
   Genes: smc02765 and smc02766
   Note: PROTEIN_ASSOCIATION:(trpA and trpB);KEGG_RID:R00674;PROTEIN_CLASS:4.2.1.20

14. Chorismate pyruvate-lyase (amino-accepting), EC 4.1.3.27
   L-Glutamine + Chorismate -> H+ + L-Glutamate + Pyruvate + Anthranilate  (cytosol)
   Genes: smc02725 and smc02725
   Note: PROTEIN_ASSOCIATION:(trpE and trpE);KEGG_RID:R00986;PROTEIN_CLASS:4.1.3.27

15. Chorismate pyruvatemutase, EC 5.4.99.5
   Chorismate -> Prephenate  (cytosol)
   Genes: smc03858
   Note: PROTEIN_ASSOCIATION:pheAa;KEGG_RID:R01715;PROTEIN_CLASS:5.4.99.5

16. Prephenate hydro-lyase (decarboxylating), EC 4.2.1.51, 4.2.1.91
   H+ + Prephenate -> CO2 + H2O + Phenylpyruvate  (cytosol)
   Genes: smc02899
   Note: PROTEIN_ASSOCIATION:pheA;KEGG_RID:R01373;PROTEIN_CLASS:4.2.1.91

17. Prephenate:NADP+ oxidoreductase(decarboxylating), EC 1.3.1.13
   NADP + Prephenate -> CO2 + NADPH + p-hydroxyphenylpyruvate  (cytosol)
   Genes: smc00711
   Note: PROTEIN_ASSOCIATION:tyrC;KEGG_RID:R01730;PROTEIN_CLASS:1.3.1.43

18. Prephenate:NAD+ oxidoreductase(decarboxylating), EC 1.3.1.12
   NAD + Prephenate -> CO2 + NADH + p-hydroxyphenylpyruvate  (cytosol)
   Genes: smc00711
   Note: PROTEIN_ASSOCIATION:tyrC;KEGG_RID:R01728;PROTEIN_CLASS:1.3.1.52